Ligilactobacillus_salivarius_MAG_01_testmultiplegenomes (TheMEMOLab/SalmonMicrobialGenomeAtlas_SMGA): Reactions with no subsystem (part 1 of 2)
Organism: Ligilactobacillus salivarius
189 reactions and 180 genes.

- H2O + Adenosine 3',5'-bisphosphate → Phosphate + AMP in the cytosol. Adenosine 3 5 bisphosphate 3 phosphohydrolase (EC 3.1.3.7), encoded by unknown gene.
- H2O + Acetamide → Ammonium + Acetate in the cytosol. Acetamide amidohydrolase (EC 3.5.1.4), encoded by Ligilactobacillus_salivarius_MAG_01__testmultiplegenomes.RAST.CDS.121.
- NAD+ + D-Mannitol 1-phosphate ⇌ H+ + NADH + D-Fructose 6-phosphate in the cytosol. D Mannitol 1 phosphate NAD plus 5 oxidoreductase (EC 1.1.1.17), encoded by Ligilactobacillus_salivarius_MAG_01__testmultiplegenomes.RAST.CDS.1635.
- D-Glucose 6-phosphate ⇌ D-Fructose 6-phosphate in the cytosol. D glucose 6 phosphate aldose ketose isomerase (EC 5.3.1.9), encoded by Ligilactobacillus_salivarius_MAG_01__testmultiplegenomes.RAST.CDS.745.
- D-Mannose 6-phosphate ⇌ D-Fructose 6-phosphate in the cytosol. D mannose 6 phosphate aldose ketose isomerase (EC 5.3.1.8), encoded by Ligilactobacillus_salivarius_MAG_01__testmultiplegenomes.RAST.CDS.1640.
- ATP + D-Fructose → H+ + ADP + D-Fructose 6-phosphate in the cytosol. ATP D fructose 6 phosphotransferase (EC 2.7.1.1, 2.7.1.4), encoded by Ligilactobacillus_salivarius_MAG_01__testmultiplegenomes.RAST.CDS.335.
- H2O + 6-Phospho-beta-D-glucosyl-(1,4)-D-glucose → D-Glucose + D-Glucose 6-phosphate in the cytosol. 6 phospho beta D glucosyl 1 4 D glucose 6 phosphoglucohydrolase (EC 3.2.1.86), encoded by Ligilactobacillus_salivarius_MAG_01__testmultiplegenomes.RAST.CDS.172.
- H2O + Arbutin 6-phosphate ⇌ D-Glucose 6-phosphate + Hydroquinone in the cytosol. Arbutin 6 phosphate glucohydrolase (EC 3.2.1.86), encoded by Ligilactobacillus_salivarius_MAG_01__testmultiplegenomes.RAST.CDS.172.
- H2O + Lactose ⇌ D-Glucose + D-Galactose in the cytosol. Lactose galactohydrolase (EC 3.2.1.108, 3.2.1.23), encoded by Ligilactobacillus_salivarius_MAG_01__testmultiplegenomes.RAST.CDS.1261 or Ligilactobacillus_salivarius_MAG_01__testmultiplegenomes.RAST.CDS.1384.
- H2O + 3-Phospho-D-glyceroyl phosphate → H+ + Phosphate + 3-Phospho-D-glycerate in the cytosol. 3 Phospho D glyceroyl phosphate phosphohydrolase (EC 3.6.1.7), encoded by Ligilactobacillus_salivarius_MAG_01__testmultiplegenomes.RAST.CDS.804.
- NAD+ + Dihydrolipoamide ⇌ H+ + NADH + Lipoamide in the cytosol. Dihydrolipoamide NAD plus oxidoreductase (EC 1.8.1.4), encoded by Ligilactobacillus_salivarius_MAG_01__testmultiplegenomes.RAST.CDS.1717 or Ligilactobacillus_salivarius_MAG_01__testmultiplegenomes.RAST.CDS.145.
- NAD+ + 3-Hydroxy-2-methylpropanoate ⇌ H+ + NADH + 2-Methyl-3-oxopropanoate in the cytosol. 3 Hydroxy 2 methylpropanoate NAD plus oxidoreductase (EC 1.1.1.31), encoded by Ligilactobacillus_salivarius_MAG_01__testmultiplegenomes.RAST.CDS.1830.
- O-Succinylbenzoyl-CoA → CoA + 1,4-Dihydroxy-2-naphthoate in the cytosol. O Succinylbenzoyl CoA 1 4 dihydroxy 2 naphthoate lyase (EC 4.1.3.36), encoded by Ligilactobacillus_salivarius_MAG_01__testmultiplegenomes.RAST.CDS.1601.
- ATP + H2O + Selenomethionine → H+ + Phosphate + Diphosphate + Se-Adenosylselenomethionine in the cytosol. ATP L selenomethione S adenosyltransferase (EC 2.5.1.6), encoded by Ligilactobacillus_salivarius_MAG_01__testmultiplegenomes.RAST.CDS.218.
- ATP + Ammonium + Undecaprenyl-diphospho-N-acetylmuramoyl-(N-acetylglucosamine)-L-alanyl-D-glutamyl-L-lysyl-D-alanyl-D-alanine → H+ + ADP + Phosphate + Undecaprenyl-diphospho-N-acetylmuramoyl-(N-acetylglucosamine)-L-alanyl-D-glutaminyl-L-lysyl-D-alanyl-D-alanine in the cytosol. Undecaprenyl diphospho N acetylmuramoyl N acetylglucosamine (EC 6.3.1.2), encoded by Ligilactobacillus_salivarius_MAG_01__testmultiplegenomes.RAST.CDS.1426.
- ATP + Ammonium + Undecaprenyl-diphospho-N-acetylmuramoyl-(N-acetylglucosamine)-L-ala-D-glu-meso-2,6-diaminopimeloyl-D-ala-D-ala → H+ + ADP + Phosphate + Undecaprenyl-diphospho-N-acetylmuramoyl-(N-acetylglucosamine)-L-alanyl-D-glutaminyl-meso-2,6-diaminopimeloyl-D-alanyl-D-alanine in the cytosol. Undecaprenyl diphospho N acetylmuramoyl N acetylglucosamine (EC 6.3.1.2), encoded by Ligilactobacillus_salivarius_MAG_01__testmultiplegenomes.RAST.CDS.1426.
- H2O + 5-Hydroxyisourate → H+ + CO2 + alltn_R in the cytosol. R06063, encoded by unknown gene.
- H2O + 5-Hydroxyisourate → H+ + CO2 + Allantoin in the cytosol. R06064, encoded by unknown gene.
- H+ + 2-Oxoglutarate + Isochorismate → Pyruvate + CO2 + 2-Succinyl-6-hydroxy-2,4-cyclohexadiene-1-carboxylate in the cytosol. menaquinone biosynthesis protein related (EC 2.5.1.64, 4.1.1.71, 4.1.3.-), encoded by unknown gene.
- Pyruvate + CTP → H+ + Phosphoenolpyruvate + CDP in the cytosol. CTP pyruvate 2 O phosphotransferase (EC 2.7.1.40), encoded by Ligilactobacillus_salivarius_MAG_01__testmultiplegenomes.RAST.CDS.1723.
- Pyruvate + UTP → H+ + UDP + Phosphoenolpyruvate in the cytosol. UTP pyruvate 2 O phosphotransferase (EC 2.7.1.40), encoded by Ligilactobacillus_salivarius_MAG_01__testmultiplegenomes.RAST.CDS.1723.
- Pyruvate + D Arabinose → 3-Deoxy-D-manno-2-octulosonate in the cytosol. 3 deoxy D manno octulosonate D arabinose lyase pyruvate forming (EC 4.1.2.23), encoded by unknown gene.
- 4-methyl-3-hydroxy-hexanoyl-ACP ⇌ H2O + 4mthex2eACP in the cytosol. 4 methyl 3 hydroxy hexanoyl ACP hydro lyase (EC 4.2.1.0), encoded by Ligilactobacillus_salivarius_MAG_01__testmultiplegenomes.RAST.CDS.739 or Ligilactobacillus_salivarius_MAG_01__testmultiplegenomes.RAST.CDS.731.
- H+ + NADH + 4mthex2eACP → NAD+ + 4mhexACP in the cytosol. 4 methyl trans hex 2 enoyl ACP NAD plus oxidoreductase A specific (EC 1.3.1.0), encoded by Ligilactobacillus_salivarius_MAG_01__testmultiplegenomes.RAST.CDS.743.
- 10m3hddcaACP ⇌ H2O + 10mtddec2eACP in the cytosol. 10 methyl 3 hydroxy dodecanoyl ACP hydro lyase (EC 4.2.1.0), encoded by Ligilactobacillus_salivarius_MAG_01__testmultiplegenomes.RAST.CDS.731 or Ligilactobacillus_salivarius_MAG_01__testmultiplegenomes.RAST.CDS.739.
- H+ + NADH + 10mtddec2eACP → NAD+ + 10mddcaACP in the cytosol. 10 methyl trans dodec 2 enoyl ACP NAD plus oxidoreductase A specific (EC 1.3.1.0), encoded by Ligilactobacillus_salivarius_MAG_01__testmultiplegenomes.RAST.CDS.743.
- 14m3hpalmACP ⇌ H2O + 14mtpalm2eACP in the cytosol. 14 methyl 3 hydroxy hexa decanoyl ACP hydro lyase (EC 4.2.1.0), encoded by Ligilactobacillus_salivarius_MAG_01__testmultiplegenomes.RAST.CDS.731 or Ligilactobacillus_salivarius_MAG_01__testmultiplegenomes.RAST.CDS.739.
- H+ + NADH + 14mtpalm2eACP → NAD+ + 14mpalmACP in the cytosol. 14 methyl trans hexa dec 2 enoyl ACP NAD plus oxidoreductase A specific (EC 1.3.1.0), encoded by Ligilactobacillus_salivarius_MAG_01__testmultiplegenomes.RAST.CDS.743.
- 5m3hhexACP ⇌ H2O + 5mthex2eACP in the cytosol. 5 methyl 3 hydroxy hexanoyl ACP hydro lyase (EC 4.2.1.0), encoded by Ligilactobacillus_salivarius_MAG_01__testmultiplegenomes.RAST.CDS.739 or Ligilactobacillus_salivarius_MAG_01__testmultiplegenomes.RAST.CDS.731.
- H+ + NADH + 5mthex2eACP → NAD+ + 5mhexACP in the cytosol. 5 methyl trans hex 2 enoyl ACP NAD plus oxidoreductase A specific (EC 1.3.1.0), encoded by Ligilactobacillus_salivarius_MAG_01__testmultiplegenomes.RAST.CDS.743.
- 7m3hocACP ⇌ H2O + 7mtoct2eACP in the cytosol. 7 methyl 3 hydroxy octanoyl ACP hydro lyase (EC 4.2.1.0), encoded by Ligilactobacillus_salivarius_MAG_01__testmultiplegenomes.RAST.CDS.739 or Ligilactobacillus_salivarius_MAG_01__testmultiplegenomes.RAST.CDS.731.
- H+ + NADH + 7mtoct2eACP → NAD+ + 7mocACP in the cytosol. 7 methyl trans oct 2 enoyl ACP NAD plus oxidoreductase A specific (EC 1.3.1.0), encoded by Ligilactobacillus_salivarius_MAG_01__testmultiplegenomes.RAST.CDS.743.
- 11m3hddcaACP ⇌ H2O + 11mtddec2eACP in the cytosol. 11 methyl 3 hydroxy dodecanoyl ACP hydro lyase (EC 4.2.1.0), encoded by Ligilactobacillus_salivarius_MAG_01__testmultiplegenomes.RAST.CDS.739 or Ligilactobacillus_salivarius_MAG_01__testmultiplegenomes.RAST.CDS.731.
- H+ + NADH + 11mtddec2eACP → NAD+ + 11mddcaACP in the cytosol. 11 methyl trans dodec 2 enoyl ACP NAD plus oxidoreductase A specific (EC 1.3.1.0), encoded by Ligilactobacillus_salivarius_MAG_01__testmultiplegenomes.RAST.CDS.743.
- 15m3hpalmACP ⇌ H2O + 15mtpalm2eACP in the cytosol. 15 methyl 3 hydroxy hexa decanoyl ACP hydro lyase (EC 4.2.1.0), encoded by Ligilactobacillus_salivarius_MAG_01__testmultiplegenomes.RAST.CDS.739 or Ligilactobacillus_salivarius_MAG_01__testmultiplegenomes.RAST.CDS.731.
- H+ + NADH + 15mtpalm2eACP → NAD+ + 15mpalmACP in the cytosol. 15 methyl trans hexa dec 2 enoyl ACP NAD plus oxidoreductase A specific (EC 1.3.1.0), encoded by Ligilactobacillus_salivarius_MAG_01__testmultiplegenomes.RAST.CDS.743.
- H+ + NADH + 6mtoct2eACP → NAD+ + 6mocACP in the cytosol. 6 methyl trans oct 2 enoyl ACP NAD plus oxidoreductase A specific (EC 1.3.1.0), encoded by Ligilactobacillus_salivarius_MAG_01__testmultiplegenomes.RAST.CDS.743.
- H+ + NADH + 8mtdec2eACP → NAD+ + 8mdcaACP in the cytosol. 8 methyl trans dec 2 enoyl ACP NAD plus oxidoreductase A specific (EC 1.3.1.0), encoded by Ligilactobacillus_salivarius_MAG_01__testmultiplegenomes.RAST.CDS.743.
- H+ + NADH + 12mtmrs2eACP → NAD+ + 12mmyrsACP in the cytosol. 12 methyl trans tetra dec 2 enoyl ACP NAD plus oxidoreductase A specific (EC 1.3.1.0), encoded by Ligilactobacillus_salivarius_MAG_01__testmultiplegenomes.RAST.CDS.743.
- H+ + NADH + 9mtdec2eACP → NAD+ + 9mdcaACP in the cytosol. 9 methyl trans dec 2 enoyl ACP NAD plus oxidoreductase A specific (EC 1.3.1.0), encoded by Ligilactobacillus_salivarius_MAG_01__testmultiplegenomes.RAST.CDS.743.
- H+ + NADH + 13mtmrs2eACP → NAD+ + 13mmyrsACP in the cytosol. 13 methyl trans tetra dec 2 enoyl ACP NAD plus oxidoreductase A specific (EC 1.3.1.0), encoded by Ligilactobacillus_salivarius_MAG_01__testmultiplegenomes.RAST.CDS.743.
- H+ + NADH + 4mtpent2eACP → NAD+ + 4mpentACP in the cytosol. 4 methyl trans pent 2 enoyl ACP NAD plus oxidoreductase A specific (EC 1.3.1.0), encoded by Ligilactobacillus_salivarius_MAG_01__testmultiplegenomes.RAST.CDS.743.
- H+ + NADH + 6mthept2eACP → NAD+ + 6mheptACP in the cytosol. 6 methyl trans hept 2 enoyl ACP NAD plus oxidoreductase A specific (EC 1.3.1.0), encoded by Ligilactobacillus_salivarius_MAG_01__testmultiplegenomes.RAST.CDS.743.
- H+ + NADH + 8mtnon2eACP → NAD+ + 8mnonACP in the cytosol. 8 methyl trans non 2 enoyl ACP NAD plus oxidoreductase A specific (EC 1.3.1.0), encoded by Ligilactobacillus_salivarius_MAG_01__testmultiplegenomes.RAST.CDS.743.
- H+ + NADH + 10mtundec2eACP → NAD+ + 10mundecACP in the cytosol. 10 methyl trans undec 2 enoyl ACP NAD plus oxidoreductase A specific (EC 1.3.1.0), encoded by Ligilactobacillus_salivarius_MAG_01__testmultiplegenomes.RAST.CDS.743.
- H+ + NADH + 12mttritec2eACP → NAD+ + 12mtridecACP in the cytosol. 12 methyl trans tridec 2 enoyl ACP NAD plus oxidoreductase A specific (EC 1.3.1.0), encoded by Ligilactobacillus_salivarius_MAG_01__testmultiplegenomes.RAST.CDS.743.
- H+ + NADH + 14mtpentdec2eACP → NAD+ + 14mpentdecACP in the cytosol. 14 methyl trans pentadec 2 enoyl ACP NAD plus oxidoreductase A specific (EC 1.3.1.0), encoded by Ligilactobacillus_salivarius_MAG_01__testmultiplegenomes.RAST.CDS.743.
- CoA + Myristoyl-ACP (n-C14:0ACP) ⇌ ACP + Tetradecanoyl-CoA (n-C14:0CoA) in the cytosol. Acyl carrier protein acetyltransferase, encoded by Ligilactobacillus_salivarius_MAG_01__testmultiplegenomes.RAST.CDS.735.
- H+ + CoA + Octadecanoyl-ACP (n-C18:0ACP) ⇌ ACP + Stearoyl-CoA (n-C18:0CoA) in the cytosol. stearyl ACP acyl carrier protein transferase (EC 2.3.1.3), encoded by Ligilactobacillus_salivarius_MAG_01__testmultiplegenomes.RAST.CDS.735 or Ligilactobacillus_salivarius_MAG_01__testmultiplegenomes.RAST.CDS.1138.
- ATP + ACP + Tetradecenoate (n-C14:1) → 2 H+ + Diphosphate + AMP + Cis-tetradec-7-enoyl-[acyl-carrier protein] (n-C14:1) in the cytosol. acyl acyl carrier protein synthetase n C14 1 (EC 6.2.1.20), encoded by Ligilactobacillus_salivarius_MAG_01__testmultiplegenomes.RAST.CDS.1492 or Ligilactobacillus_salivarius_MAG_01__testmultiplegenomes.RAST.CDS.734.
- 2 H+ + Glycerol 3-phosphate + Cis-tetradec-7-enoyl-[acyl-carrier protein] (n-C14:1) → ACP + 1-tetradec-7-enoyl-sn-glycerol 3-phosphate in the cytosol. glycerol 3 phosphate acyltransferase C14 1 (EC 2.3.1.15), encoded by Ligilactobacillus_salivarius_MAG_01__testmultiplegenomes.RAST.CDS.1492 or Ligilactobacillus_salivarius_MAG_01__testmultiplegenomes.RAST.CDS.734.
- ATP + ACP + Hexadecenoate (n-C16:1) → 2 H+ + Diphosphate + AMP + Cis-hexadec-9-enoyl-[acyl-carrier protein] (n-C16:1) in the cytosol. acyl acyl carrier protein synthetase n C16 1 (EC 6.2.1.20), encoded by Ligilactobacillus_salivarius_MAG_01__testmultiplegenomes.RAST.CDS.1492 or Ligilactobacillus_salivarius_MAG_01__testmultiplegenomes.RAST.CDS.734.
- ATP + ACP + Dodecanoate (n-C12:0) → H+ + Diphosphate + AMP + Dodecanoyl-ACP (n-C12:0ACP) in the cytosol. laurate acyl carrier protein ligase (EC 6.2.1.20), encoded by Ligilactobacillus_salivarius_MAG_01__testmultiplegenomes.RAST.CDS.734 or Ligilactobacillus_salivarius_MAG_01__testmultiplegenomes.RAST.CDS.1492.
- Glycerol 3-phosphate + Dodecanoyl-ACP (n-C12:0ACP) → ACP + 1-dodecanoyl-sn-glycerol 3-phosphate in the cytosol. glycerol 3 phosphate acyltransferase C12 0 (EC 2.3.1.15), encoded by Ligilactobacillus_salivarius_MAG_01__testmultiplegenomes.RAST.CDS.1492 or Ligilactobacillus_salivarius_MAG_01__testmultiplegenomes.RAST.CDS.734.
- 40.1102 ATP + 35.5403 H2O + 0.00280616 Thiamine diphosphate + 0.00280616 NAD+ + 0.00280616 Fe2+ + 0.00280616 Iron (Fe3+) + 0.00280616 NADP+ + 0.00280616 CoA + 0.0908319 UTP + 0.00280616 FMN + 0.00280616 FAD + 0.00280616 Pyridoxal 5'-phosphate + 0.127801 L-Methionine + 0.00280616 S-Adenosyl-L-methionine + 0.179456 L-Serine + 0.219088 L-Glutamate + 0.219088 L-Glutamine + 0.135407 GTP + 0.200831 L-Aspartate + 0.427934 L-Alanine + 0.00280616 UDP-N-acetyl-D-glucosamine + 0.285438 L-Lysine + 0.200831 L-Asparagine + 0.00280616 Reduced glutathione + 0.00280616 Riboflavin + 0.0841036 CTP + 0.00280616 Putrescine + 0.184355 L-Proline + 0.154519 L-Phenylalanine + 0.120677 L-Tyrosine + 0.0761465 L-Cysteine + 0.50987 Glycine + 0.00280616 5,6,7,8-Tetrahydrofolate + 0.00280616 10-Formyltetrahydrofolate + 0.00280616 Biotin + 0.246697 L-Arginine + 0.375389 L-Leucine + 0.0214394 DATP + 0.352233 L-Valine + 0.00280616 5-Methyltetrahydrofolate + 0.0106075 DGTP + 0.0214394 DTTP + 0.241799 L-Isoleucine + 0.0106075 DCTP + 0.00280616 Siroheme + 0.00280616 Adenosylcobalamin + 0.0250106 Undecaprenyl diphosphate + 0.00280616 Protoheme + 0.00280616 Zinc + 0.00280616 Spermidine + 0.00280616 Potassium + 0.0792636 L-Histidine + 0.211073 L-Threonine + 0.00280616 ACP + 0.00280616 Calcium + 0.00280616 Copper + 0.00280616 Magnesium + 0.00280616 Manganese + 0.00280616 Sulfate + 0.0472019 L-Tryptophan + 0.00280616 Chloride + 0.00280616 Co2+ + 0.00280616 Ubiquinone-8 + 0.00280616 Menaquinone 8 + 0.00280616 2-Demethylmenaquinone 8 + 0.0250106 Core oligosaccharide lipid A + 0.0311453 Phosphatidylglycerol (dioctadecanoyl, n-C18:0) + 0.0311453 Phosphatidylethanolamine (dioctadecanoyl, n-C18:0) + 0.0250106 PGP + 0.0311453 Cardiolipin (tetraoctadecanoyl, n-C18:0) + proteinsynth + dnarep + rnatrans → 40 H+ + 40 ADP + 39.9972 Phosphate + Biomass: total + 0.484612 Diphosphate + 0.00280616 5,6-Dimethylbenzimidazole + 0.00280616 Cobinamide + 0.00280616 Apoprotein + 0.0250106 PGPm1 in the cytosol. GramNegativeBiomass auto biomass, no gene assigned.
- Undecaprenyl-diphospho-N-acetylmuramoyl-(N-acetylglucosamine)-L-ala-D-glu-meso-2,6-diaminopimeloyl-D-ala-D-ala + PGPm1 ⇌ Undecaprenyl diphosphate + PGP in the cytosol. Peptidoglycan subunit synthesis, encoded by Ligilactobacillus_salivarius_MAG_01__testmultiplegenomes.RAST.CDS.235 or Ligilactobacillus_salivarius_MAG_01__testmultiplegenomes.RAST.CDS.753.
- Palmitoyl-ACP (n-C16:0ACP) + Malonyl-[acyl-carrier protein] → CO2 + ACP + 3ooctdecACP in the cytosol. 3 Oxooctodecanoyl ACP malonyl acyl carrier protein C acyltransferase decarboxylating (EC 2.3.1.0), encoded by Ligilactobacillus_salivarius_MAG_01__testmultiplegenomes.RAST.CDS.737.
- H+ + NADPH + 3ooctdecACP ⇌ NADP+ + 3hoctdecACP in the cytosol. 3 Hydroxyoctodecanoyl ACP NADP plus oxidoreductase (EC 1.1.1.0), encoded by Ligilactobacillus_salivarius_MAG_01__testmultiplegenomes.RAST.CDS.736.
- 3hoctdecACP ⇌ H2O + Trans-octadec-2-enoyl-[acyl-carrier protein] in the cytosol. trans Octodec 2 enoyl ACP hydro lyase (EC 4.2.1.0), encoded by Ligilactobacillus_salivarius_MAG_01__testmultiplegenomes.RAST.CDS.731 or Ligilactobacillus_salivarius_MAG_01__testmultiplegenomes.RAST.CDS.739.
- (R)-3-Hydroxyoctadecanoyl-[acyl-carrier protein] ⇌ H2O + Trans-octadec-2-enoyl-[acyl-carrier protein] in the cytosol. 3 hydroxyacyl acyl carrier protein dehydratase n C18 0 (EC 4.2.1.61), encoded by Ligilactobacillus_salivarius_MAG_01__testmultiplegenomes.RAST.CDS.739 or Ligilactobacillus_salivarius_MAG_01__testmultiplegenomes.RAST.CDS.731.
- H+ + NADH + Trans-octadec-2-enoyl-[acyl-carrier protein] ⇌ NAD+ + Octadecanoyl-ACP (n-C18:0ACP) in the cytosol. enoyl acyl carrier protein reductase NADH n C18 0 (EC 1.3.1.9), encoded by Ligilactobacillus_salivarius_MAG_01__testmultiplegenomes.RAST.CDS.1091 or Ligilactobacillus_salivarius_MAG_01__testmultiplegenomes.RAST.CDS.743.
- 2 H+ + 2 Reduced ferredoxin ⇌ 2 Oxidized ferredoxin + Hydrogen in the cytosol. hydrogen ferredoxin oxidoreductase (EC 1.12.7.2, 1.12.99.-), encoded by Ligilactobacillus_salivarius_MAG_01__testmultiplegenomes.RAST.CDS.798 or (Ligilactobacillus_salivarius_MAG_01__testmultiplegenomes.RAST.CDS.858 or Ligilactobacillus_salivarius_MAG_01__testmultiplegenomes.RAST.CDS.554) or (Ligilactobacillus_salivarius_MAG_01__testmultiplegenomes.RAST.CDS.555 or Ligilactobacillus_salivarius_MAG_01__testmultiplegenomes.RAST.CDS.857).
- (R)-3-hydroxy-cis-dodec-5-enoyl-[acyl-carrier protein] ⇌ H2O + Trans-3-cis-5-dodecenoyl-[acyl-carrier protein] in the cytosol. 3 hydroxyacyl acyl carrier protein dehydratase n C12 1 (EC 4.2.1.61), encoded by Ligilactobacillus_salivarius_MAG_01__testmultiplegenomes.RAST.CDS.739 or Ligilactobacillus_salivarius_MAG_01__testmultiplegenomes.RAST.CDS.731.
- (R)-3-hydroxy-cis-myristol-7-eoyl-[acyl-carrier protein] ⇌ H2O + Trans-3-cis-7-myristoleoyl-[acyl-carrier protein] in the cytosol. 3 hydroxyacyl acyl carrier protein dehydratase n C14 1 (EC 4.2.1.61), encoded by Ligilactobacillus_salivarius_MAG_01__testmultiplegenomes.RAST.CDS.731 or Ligilactobacillus_salivarius_MAG_01__testmultiplegenomes.RAST.CDS.739.
- H2O + N-Acetyl-D-glucosamine(anhydrous)N-Acetylmuramyl-tripeptide ⇌ L-alanine-D-glutamate-meso-2,6-diaminoheptanedioate + N-Acetyl-D-glucosamine(anhydrous)N-Acetylmuramic acid in the cytosol. N Acetyl D glucosamineanhydrousN Acetylmuramyl tripeptide amidase periplasm, encoded by Ligilactobacillus_salivarius_MAG_01__testmultiplegenomes.RAST.CDS.651 or Ligilactobacillus_salivarius_MAG_01__testmultiplegenomes.RAST.CDS.1687.
- H2O + 1,6-anhydrous-N-Acetylmuramyl-tripeptide ⇌ L-alanine-D-glutamate-meso-2,6-diaminoheptanedioate + 1,6-anhydrous-N-Acetylmuramate in the cytosol. anhydrous N Acetylmuramyl tripeptide amidase, encoded by Ligilactobacillus_salivarius_MAG_01__testmultiplegenomes.RAST.CDS.1687 or Ligilactobacillus_salivarius_MAG_01__testmultiplegenomes.RAST.CDS.651.
- H2O + 1,6-anhydrous-N-Acetylmuramyl-tetrapeptide ⇌ 1,6-anhydrous-N-Acetylmuramate + L-alanine-D-glutamate-meso-2,6-diaminoheptanedioate-D-alanine in the cytosol. anhydrous N Acetylmuramyl tetrapeptide amidase, encoded by Ligilactobacillus_salivarius_MAG_01__testmultiplegenomes.RAST.CDS.1687 or Ligilactobacillus_salivarius_MAG_01__testmultiplegenomes.RAST.CDS.651.
- ATP + 1,2-Diacyl-sn-glycerol (didodecanoyl, n-C12:0) → ADP + 1,2-didodecanoyl-sn-glycerol 3-phosphate in the cytosol. diacylglycerol kinase n C12 0 (EC 2.7.1.107), encoded by Ligilactobacillus_salivarius_MAG_01__testmultiplegenomes.RAST.CDS.654.
- CTP + 1,2-didodecanoyl-sn-glycerol 3-phosphate → H+ + Diphosphate + CDP-1,2-didodecanoylglycerol in the cytosol. CDP diacylglycerol synthetase n C12 0 (EC 2.7.7.41), encoded by Ligilactobacillus_salivarius_MAG_01__testmultiplegenomes.RAST.CDS.1433.
- Glycerol 3-phosphate + CDP-1,2-didodecanoylglycerol ⇌ CMP + Phosphatidylglycerophosphate (didodecanoyl, n-C12:0) in the cytosol. Phosphatidylglycerol synthase n C12 0 (EC 2.7.8.5), encoded by Ligilactobacillus_salivarius_MAG_01__testmultiplegenomes.RAST.CDS.932.
- ATP + 1,2-Diacyl-sn-glycerol (ditetradecanoyl, n-C14:0) → ADP + 1,2-ditetradecanoyl-sn-glycerol 3-phosphate in the cytosol. diacylglycerol kinase n C14 0 (EC 2.7.1.107), encoded by Ligilactobacillus_salivarius_MAG_01__testmultiplegenomes.RAST.CDS.654.
- CTP + 1,2-ditetradecanoyl-sn-glycerol 3-phosphate → H+ + Diphosphate + CDP-1,2-ditetradecanoylglycerol in the cytosol. CDP diacylglycerol synthetase n C14 0 (EC 2.7.7.41), encoded by Ligilactobacillus_salivarius_MAG_01__testmultiplegenomes.RAST.CDS.1433.
- Glycerol 3-phosphate + CDP-1,2-ditetradecanoylglycerol ⇌ CMP + Phosphatidylglycerophosphate (ditetradecanoyl, n-C14:0) in the cytosol. Phosphatidylglycerol synthase n C14 0 (EC 2.7.8.5), encoded by Ligilactobacillus_salivarius_MAG_01__testmultiplegenomes.RAST.CDS.932.
- ATP + 1,2-Diacyl-sn-glycerol (ditetradec-7-enoyl, n-C14:1) → ADP + 1,2-ditetradec-7-enoyl-sn-glycerol 3-phosphate in the cytosol. diacylglycerol kinase n C14 1 (EC 2.7.1.107), encoded by Ligilactobacillus_salivarius_MAG_01__testmultiplegenomes.RAST.CDS.654.
- CTP + 1,2-ditetradec-7-enoyl-sn-glycerol 3-phosphate → H+ + Diphosphate + CDP-1,2-ditetradec-7-enoylglycerol in the cytosol. CDP diacylglycerol synthetase n C14 1 (EC 2.7.7.41), encoded by Ligilactobacillus_salivarius_MAG_01__testmultiplegenomes.RAST.CDS.1433.
- Glycerol 3-phosphate + CDP-1,2-ditetradec-7-enoylglycerol ⇌ CMP + Phosphatidylglycerophosphate (ditetradec-7-enoyl, n-C14:1) in the cytosol. Phosphatidylglycerol synthase n C14 1 (EC 2.7.8.5), encoded by Ligilactobacillus_salivarius_MAG_01__testmultiplegenomes.RAST.CDS.932.
- ATP + 1,2-Diacyl-sn-glycerol (dihexadecanoyl, n-C16:0) → ADP + 1,2-dihexadecanoyl-sn-glycerol 3-phosphate in the cytosol. diacylglycerol kinase n C16 0 (EC 2.7.1.107), encoded by Ligilactobacillus_salivarius_MAG_01__testmultiplegenomes.RAST.CDS.654.
- CTP + 1,2-dihexadecanoyl-sn-glycerol 3-phosphate → H+ + Diphosphate + CDP-1,2-dihexadecanoylglycerol in the cytosol. CDP diacylglycerol synthetase n C16 0 (EC 2.7.7.41), encoded by Ligilactobacillus_salivarius_MAG_01__testmultiplegenomes.RAST.CDS.1433.
- Glycerol 3-phosphate + CDP-1,2-dihexadecanoylglycerol ⇌ CMP + Phosphatidylglycerophosphate (dihexadecanoyl, n-C16:0) in the cytosol. Phosphatidylglycerol synthase n C16 0 (EC 2.7.8.5), encoded by Ligilactobacillus_salivarius_MAG_01__testmultiplegenomes.RAST.CDS.932.
- ATP + 1,2-Diacyl-sn-glycerol (dihexadec-9-enoyl, n-C16:1) → ADP + 1,2-dihexadec-9-enoyl-sn-glycerol 3-phosphate in the cytosol. diacylglycerol kinase n C16 1 (EC 2.7.1.107), encoded by Ligilactobacillus_salivarius_MAG_01__testmultiplegenomes.RAST.CDS.654.
- CTP + 1,2-dihexadec-9-enoyl-sn-glycerol 3-phosphate → H+ + Diphosphate + CDP-1,2-dihexadec-9-enoylglycerol in the cytosol. CDP diacylglycerol synthetase n C16 1 (EC 2.7.7.41), encoded by Ligilactobacillus_salivarius_MAG_01__testmultiplegenomes.RAST.CDS.1433.
- Glycerol 3-phosphate + CDP-1,2-dihexadec-9-enoylglycerol ⇌ CMP + Phosphatidylglycerophosphate (dihexadec-9-enoyl, n-C16:1) in the cytosol. Phosphatidylglycerol synthase n C16 1 (EC 2.7.8.5), encoded by Ligilactobacillus_salivarius_MAG_01__testmultiplegenomes.RAST.CDS.932.
- ATP + 1,2-Diacyl-sn-glycerol (dioctadecanoyl, n-C18:0) → ADP + 1,2-dioctadecanoyl-sn-glycerol 3-phosphate in the cytosol. diacylglycerol kinase n C18 0 (EC 2.7.1.107), encoded by Ligilactobacillus_salivarius_MAG_01__testmultiplegenomes.RAST.CDS.654.
- CTP + 1,2-dioctadecanoyl-sn-glycerol 3-phosphate → H+ + Diphosphate + CDP-1,2-dioctadecanoylglycerol in the cytosol. CDP diacylglycerol synthetase n C18 0 (EC 2.7.7.41), encoded by Ligilactobacillus_salivarius_MAG_01__testmultiplegenomes.RAST.CDS.1433.
- Glycerol 3-phosphate + CDP-1,2-dioctadecanoylglycerol ⇌ CMP + Phosphatidylglycerophosphate (dioctadecanoyl, n-C18:0) in the cytosol. Phosphatidylglycerol synthase n C18 0 (EC 2.7.8.5), encoded by Ligilactobacillus_salivarius_MAG_01__testmultiplegenomes.RAST.CDS.932.
- H2O + Phosphatidylglycerophosphate (dioctadecanoyl, n-C18:0) → H+ + Phosphate + Phosphatidylglycerol (dioctadecanoyl, n-C18:0) in the cytosol. phosphatidylglycerol phosphate phosphatase periplasm n C18 0 (EC 3.1.3.27), encoded by unknown gene.
- 2 Phosphatidylglycerol (dioctadecanoyl, n-C18:0) → Glycerol + Cardiolipin (tetraoctadecanoyl, n-C18:0) in the cytosol. stearoyl cardiolipin synthase, encoded by unknown gene.
- L-Serine + CDP-1,2-dioctadecanoylglycerol → 2 H+ + CMP + Phosphatidylserine (dioctadecanoyl, n-C18:0) in the cytosol. Phosphatidylserine syntase n C18 0 (EC 2.7.8.8), encoded by unknown gene.
- 2 H+ + Phosphatidylserine (dioctadecanoyl, n-C18:0) → CO2 + Phosphatidylethanolamine (dioctadecanoyl, n-C18:0) in the cytosol. Phosphatidylserine decarboxylase n C18 0 (EC 4.1.1.65), encoded by unknown gene.
- ATP + 1,2-Diacyl-sn-glycerol (dioctadec-11-enoyl, n-C18:1) ⇌ ADP + 1,2-dioctadec-11-enoyl-sn-glycerol 3-phosphate in the cytosol. diacylglycerol kinase n C18 1 (EC 2.7.1.107), encoded by Ligilactobacillus_salivarius_MAG_01__testmultiplegenomes.RAST.CDS.654.
- CTP + 1,2-dioctadec-11-enoyl-sn-glycerol 3-phosphate → H+ + Diphosphate + CDP-1,2-dioctadec-11-enoylglycerol in the cytosol. CDP diacylglycerol synthetase n C18 1 (EC 2.7.7.41), encoded by Ligilactobacillus_salivarius_MAG_01__testmultiplegenomes.RAST.CDS.1433.
- Glycerol 3-phosphate + CDP-1,2-dioctadec-11-enoylglycerol ⇌ CMP + Phosphatidylglycerophosphate (dioctadec-11-enoyl, n-C18:1) in the cytosol. Phosphatidylglycerol synthase n C18 1 (EC 2.7.8.5), encoded by Ligilactobacillus_salivarius_MAG_01__testmultiplegenomes.RAST.CDS.932.
- Enterochelin + Iron (Fe3+) → Fe-enterobactin in the extracellular space. enterobactin FeIII binding spontaneous, encoded by unknown gene.
- H2O + Glycerophosphoserine ⇌ H+ + L-Serine + Glycerol 3-phosphate in the cytosol. Glycerophosphodiester phosphodiesterase Glycerophosphoserine (EC 3.1.4.46), encoded by Ligilactobacillus_salivarius_MAG_01__testmultiplegenomes.RAST.CDS.259 or Ligilactobacillus_salivarius_MAG_01__testmultiplegenomes.RAST.CDS.1550.
- 2 H+ + Glycerol 3-phosphate + Palmitoyl-ACP (n-C16:0ACP) → ACP + 1-hexadecanoyl-sn-glycerol 3-phosphate in the cytosol. glycerol 3 phosphate acyltransferase C16 0 (EC 2.3.1.15), encoded by Ligilactobacillus_salivarius_MAG_01__testmultiplegenomes.RAST.CDS.1492 or Ligilactobacillus_salivarius_MAG_01__testmultiplegenomes.RAST.CDS.734.
- Glycerol 3-phosphate + Menaquinone 8 → Dihydroxyacetone phosphate + Menaquinol 8 in the cytosol. glycerol 3 phosphate dehydrogenase menaquinone 8 (EC 1.1.99.5), encoded by Ligilactobacillus_salivarius_MAG_01__testmultiplegenomes.RAST.CDS.1009.
- H2O + Dihydroxyacetone phosphate → Phosphate + Dihydroxyacetone in the cytosol. Glycerone phosphate phosphohydrolase (EC 3.1.3.1, 3.1.3.2), encoded by Ligilactobacillus_salivarius_MAG_01__testmultiplegenomes.RAST.CDS.154.
- Glycerol 3-phosphate + cdpdihpdecg ⇌ CMP + pgpi17 in the cytosol. isoheptadecanoyl CDPdiacylglycerol sn glycerol 3 phosphate 3 phosphatidyltransferase (EC 2.7.8.5), encoded by Ligilactobacillus_salivarius_MAG_01__testmultiplegenomes.RAST.CDS.932.
- Glycerol 3-phosphate + cdpdaihpdecg ⇌ CMP + pgpai17 in the cytosol. anteisoheptadecanoyl CDPdiacylglycerol sn glycerol 3 phosphate 3 phosphatidyltransferase (EC 2.7.8.5), encoded by Ligilactobacillus_salivarius_MAG_01__testmultiplegenomes.RAST.CDS.932.
- Glycerol 3-phosphate + cdpditdecg ⇌ CMP + pgpi14 in the cytosol. isotetradecanoyl CDPdiacylglycerol sn glycerol 3 phosphate 3 phosphatidyltransferase (EC 2.7.8.5), encoded by Ligilactobacillus_salivarius_MAG_01__testmultiplegenomes.RAST.CDS.932.
- Glycerol 3-phosphate + cdpdipdecg ⇌ CMP + pgpi15 in the cytosol. isopentadecanoyl CDPdiacylglycerol sn glycerol 3 phosphate 3 phosphatidyltransferase (EC 2.7.8.5), encoded by Ligilactobacillus_salivarius_MAG_01__testmultiplegenomes.RAST.CDS.932.
- Glycerol 3-phosphate + cdpdaipdecg ⇌ CMP + pgpai15 in the cytosol. anteisopentadecanoyl CDPdiacylglycerol sn glycerol 3 phosphate 3 phosphatidyltransferase (EC 2.7.8.5), encoded by Ligilactobacillus_salivarius_MAG_01__testmultiplegenomes.RAST.CDS.932.
- Glycerol 3-phosphate + cdpdihdecg ⇌ CMP + pgpi16 in the cytosol. isohexadecanoyl CDPdiacylglycerol sn glycerol 3 phosphate 3 phosphatidyltransferase (EC 2.7.8.5), encoded by Ligilactobacillus_salivarius_MAG_01__testmultiplegenomes.RAST.CDS.932.
- L-Homocysteine + L-Serine ⇌ H2O + L-Cystathionine in the cytosol. L Serine hydro lyase adding homocysteine (EC 4.2.1.22), encoded by Ligilactobacillus_salivarius_MAG_01__testmultiplegenomes.RAST.CDS.1288.
- H2O + Glycerophosphoglycerol → H+ + Glycerol 3-phosphate + Glycerol in the cytosol. Glycerophosphodiester phosphodiesterase (EC 3.1.4.46), encoded by Ligilactobacillus_salivarius_MAG_01__testmultiplegenomes.RAST.CDS.259 or Ligilactobacillus_salivarius_MAG_01__testmultiplegenomes.RAST.CDS.1550.
- ATP + Heptosyl-heptosyl-kdo2-lipidA → 4 H+ + ADP + Phospho-heptosyl-heptosyl-kdo2-lipidA in the cytosol. LPS heptose kinase I LPS core synthesis, encoded by unknown gene.